Lactobacillus reuteri strain An166 (Tjmoutinho/Lactobacillus): Pentose phosphate pathway
Organism: Limosilactobacillus reuteri
15 reactions and 21 genes.
The model file names no subsystems; reactions are grouped by the subsystem or pathway that their identifiers have in BiGG, VMH, KEGG or MetaCyc, so a group may be only a fragment of its pathway.

1. ATP:D-ribose 5-phosphotransferase (rxn00772_c), EC 2.7.1.15
   ATP + D-Ribose ⇌ ADP + H+ + ribose-5-phosphate  (cytosol)
   Genes: 1598_._313_._peg_._1259 or 1598_._313_._peg_._452

2. ATP:D-ribose-5-phosphate diphosphotransferase (rxn00770_c), EC 2.7.6.1
   ATP + ribose-5-phosphate ⇌ AMP + H+ + PRPP  (cytosol)
   Genes: 1598_._313_._peg_._1296 or 1598_._313_._peg_._1718

3. D-Ribose 1,5-phosphomutase (rxn00778_c), EC 5.4.2.2, 5.4.2.7
   Ribose 1-phosphate ⇌ ribose-5-phosphate  (cytosol)
   Genes: (1598_._313_._peg_._1933 or 1598_._313_._peg_._508) or 1598_._313_._peg_._996

4. ATP:2-dehydro-3-deoxy-D-gluconate 6-phosphotransferase (rxn01123_c), EC 2.7.1.178, 2.7.1.45
   ATP + 2-keto-3-deoxygluconate ⇌ ADP + H+ + 2-Keto-3-deoxy-6-phosphogluconate  (cytosol)
   Genes: 1598_._313_._peg_._394 or 1598_._313_._peg_._652

5. 2-dehydro-3-deoxy-D-gluconate-6-phosphate D-glyceraldehyde-3-phosphate-lyase (rxn03884_c), EC 4.1.2.-, 4.1.2.14
   2-Keto-3-deoxy-6-phosphogluconate ⇌ Pyruvate + Glyceraldehyde3-phosphate  (cytosol)
   Genes: 1598_._313_._peg_._855 and 1598_._313_._peg_._855

6. 2-deoxy-D-ribose-5-phosphate acetaldehyde-lyase (D-glyceraldehyde-3-phosphate-forming) (rxn00784_c), EC 4.1.2.4
   deoxyribose-5-phosphate ⇌ Acetaldehyde + Glyceraldehyde3-phosphate  (cytosol)
   Genes: 1598_._313_._peg_._1489 or 1598_._313_._peg_._1490 or 1598_._313_._peg_._1934

7. 2-Deoxy-D-ribose 1-phosphate 1,5-phosphomutase (rxn01986_c), EC 5.4.2.7
   deoxyribose-1-phosphate ⇌ deoxyribose-5-phosphate  (cytosol)
   Genes: 1598_._313_._peg_._1933 or 1598_._313_._peg_._508

8. Deoxyribokinase (rxn01987_c), EC 2.7.1.15
   ADP + H+ + deoxyribose-5-phosphate ⇌ ATP + Thyminose  (cytosol)
   Genes: 1598_._313_._peg_._1259 or 1598_._313_._peg_._452

9. ATP:D-Gluconate 6-phosphotransferase (rxn01275_c), EC 2.7.1.12
   ATP + GLCN ⇌ ADP + H+ + 6-Phospho-D-gluconate  (cytosol)
   Genes: (1598_._313_._peg_._1408 or 1598_._313_._peg_._1411) or (1598_._313_._peg_._1408 or 1598_._313_._peg_._1411)

10. 6-Phospho-D-gluconate:NADP+ 2-oxidoreductase (decarboxylating) (rxn01115_c), EC 1.1.1.351, 1.1.1.44
   NADP + 6-Phospho-D-gluconate → NADPH + CO2 + D-Ribulose5-phosphate  (cytosol)
   Genes: 1598_._313_._peg_._202

11. D-Ribulose-5-phosphate 3-epimerase (rxn01116_c), EC 5.1.3.1
   D-Ribulose5-phosphate ⇌ D-Xylulose5-phosphate  (cytosol)
   Genes: 1598_._313_._peg_._1153 or 1598_._313_._peg_._952

12. D-Xylulose 5-phosphate D-glyceraldehyde-3-phosphate-lyase (adding phosphate; acetyl-phosphate-forming) (rxn01187_c), EC 4.1.2.22, 4.1.2.9
   Phosphate + D-Xylulose5-phosphate → H2O + Glyceraldehyde3-phosphate + Acetylphosphate  (cytosol)
   Genes: 1598_._313_._peg_._1202

13. D-ribose-5-phosphate aldose-ketose-isomerase (rxn00777_c), EC 5.3.1.6
   D-Ribulose5-phosphate → ribose-5-phosphate  (cytosol)

14. beta-D-Glucose-6-phosphate:NADP+ 1-oxoreductase (rxn01975_c), EC 1.1.1.49
   NADP + beta-D-Glucose 6-phosphate ⇌ NADPH + H+ + 6-phospho-D-glucono-1-5-lactone  (cytosol)
   Genes: 1598_._313_._peg_._201

15. 6-Phospho-D-glucono-1,5-lactone lactonohydrolase (rxn01476_c), EC 3.1.1.31
   H2O + 6-phospho-D-glucono-1-5-lactone → H+ + 6-Phospho-D-gluconate  (cytosol)
   Genes: 1598_._313_._peg_._1686